# beta-Lactam resistance - Salmonella enterica subsp. enterica serovar Schwarzengrund
KEGG pathway sew01501
Organism: Salmonella enterica subsp. enterica serovar Schwarzengrund (Prokaryotes > Bacteria > Enterobacteria > Salmonella)
Derived from the reference map by orthology, which does not show that the pathway is active here.
Class: Human Diseases > Drug resistance: antimicrobial

The beta-lactam antibiotics are the most widely used group of antibiotics, which exert their effect by interfering with the structural crosslinking of peptidoglycans in bacterial cell walls. Over the past decades, a rapid increase in the number of beta-lactam-resistant clinical isolates is observed. Bacterial resistance to beta-lactam antibiotics can be achieved by any of the following strategies: producing inactivating enzymes called beta-lactamases, altering the beta-lactam targets of penicillin-binding proteins (PBPs), reducing transport of beta-lactams into the periplasmic space via changes in porins, and using the mechanisms for exclusion of beta-lactams by way of efflux pumps. Resistance may result from intrinsic properties of organisms, through gene mutations, and through plasmid- and transposon-specified genes.

Interactions and regulation (reference wiring, genes placed by orthology):
SeSA_A1114 [ompF] activates beta-Lactam antibiotics.
beta-Lactam antibiotics inhibits mrcA, mrdA, ftsI/SeSA_A1980 [ftsI] and the complex of SeSA_A0535 [acrB] + acrA + SeSA_A3372 [tolC]/SeSA_A0403 [oprM].
beta-Lactam antibiotics indirectly activates SeSA_A0503 [ampG] and oppB group (oppB, oppC, oppD, oppF, SeSA_A1880 [oppA], SeSA_A1804 [oppA]).
oppB group indirectly activates nagZ.
SeSA_A0503 [ampG] indirectly activates nagZ.
SeSA_A2493 [ompC] activates beta-Lactam antibiotics.
blaT inhibits beta-Lactam antibiotics.
SeSA_A3944 [bla2] inhibits beta-Lactam antibiotics.

Genes:
SeSA_A1114: outer membrane protein F [K09476]
SeSA_A2493: outer membrane protein C [K09475]
SeSA_A0503: AmpG protein [K08218]
nagZ (SeSA_A1285): beta-N-acetylhexosaminidase [K01207; EC 3.2.1.52]
SeSA_A1880: periplasmic oligopeptide-binding protein [K15580]
SeSA_A1804: periplasmic murein peptide-binding protein [K15580]
oppB (SeSA_A1879): oligopeptide ABC transporter, permease protein OppB [K15581]
oppC (SeSA_A1878): oligopeptide ABC transporter, permease protein OppC [K15582]
oppD (SeSA_A1877): oligopeptide ABC transporter, ATP-binding protein OppD [K15583]
oppF (SeSA_A1876): oligopeptide ABC transporter, ATP-binding protein OppF [K10823]
SeSA_A0363: release factor H-coupled RctB family protein [K18148]
acrA (SeSA_A0536): acriflavine resistance protein A [K03585]
SeSA_A0535: acriflavine resistance protein B [K18138]
SeSA_A0403: outer membrane protein OprM [K18139]
SeSA_A3372: outer membrane protein TolC [K12340]
mrcA (SeSA_A3690): penicillin-binding protein 1A [K05366; EC 2.4.99.28, 3.4.16.4]
mrdA (SeSA_A0800): penicillin-binding protein 2 [K05515; EC 3.4.16.4]
mrdA (SeSA_A2065): penicillin-binding protein 2 [K05515; EC 3.4.16.4]
SeSA_A1980: peptidoglycan synthetase FtsI [K03587; EC 3.4.16.4]
ftsI (SeSA_A0138): peptidoglycan synthetase FtsI [K03587; EC 3.4.16.4]
blaT (SeSA_B0046): beta-lactamase TEM [K18698; EC 3.5.2.6]
SeSA_A3944: beta-lactamase [K17837; EC 3.5.2.6]

Related pathways:
Peptidoglycan biosynthesis
